Glycosphingolipid biosynthesis-ganglio series in Homo sapiens
Subsystem of ecModel (SysBioChalmers/EnzymeConstrained_humanModels), a genome-scale metabolic model of Homo sapiens. It holds 48 reactions and 14 genes.

1. (No1)
   GD3 [cytosol] + UDP-N-acetyl-D-galactosamine [cytosol] + 3.0418e-08 prot_Q00973 [extracellular] => GD2 [cytosol] + H+ [cytosol] + UDP [cytosol]
   Genes: B4GALNT1

2. (arm)
   GQ1b + H2O => pmet_HMR_0847  (cytosol)
   Genes: NEU3 or NEU1

3. (No1)
   1.2077e-05 prot_Q9UQ49 [extracellular] + pmet_HMR_0847 [cytosol] => GT1b [cytosol] + N-acetylneuraminate [cytosol]
   Genes: NEU3

4. (arm)
   GT1b + H2O => pmet_HMR_0845  (cytosol)
   Genes: NEU3 or NEU1

5. (No1)
   1.2077e-05 prot_Q9UQ49 [extracellular] + pmet_HMR_0845 [cytosol] => GD1b [cytosol] + N-acetylneuraminate [cytosol]
   Genes: NEU3

6. (arm)
   CMP-N-acetylneuraminate + GD1b => pmet_HMR_0844  (cytosol)
   Genes: ST3GAL1 or ST3GAL4 or ST3GAL2

7. (No1)
   8.6806e-06 prot_Q11201 [extracellular] + pmet_HMR_0844 [cytosol] => CMP [cytosol] + GT1b [cytosol] + H+ [cytosol]
   Genes: ST3GAL1

8. (No1)
   CMP-N-acetylneuraminate [cytosol] + GT1b [cytosol] + 0.00047081 prot_Q969X2 [extracellular] => CMP [cytosol] + GQ1balpha [cytosol] + H+ [cytosol]
   Genes: ST6GALNAC6

9. (No2)
   0.00047081 prot_Q11206 [extracellular] + pmet_HMR_0844 [cytosol] => CMP [cytosol] + GT1b [cytosol] + H+ [cytosol]
   Genes: ST3GAL4

10. (No3)
   8.6806e-06 prot_Q16842 [extracellular] + pmet_HMR_0844 [cytosol] => CMP [cytosol] + GT1b [cytosol] + H+ [cytosol]
   Genes: ST3GAL2

11. (No2)
   1.2077e-05 prot_Q99519 [extracellular] + pmet_HMR_0845 [cytosol] => GD1b [cytosol] + N-acetylneuraminate [cytosol]
   Genes: NEU1

12. (No2)
   1.2077e-05 prot_Q99519 [extracellular] + pmet_HMR_0847 [cytosol] => GT1b [cytosol] + N-acetylneuraminate [cytosol]
   Genes: NEU1

13. (No1)
   CMP-N-acetylneuraminate [cytosol] + GD3 [cytosol] + 0.00047081 prot_O15466 [extracellular] => CMP [cytosol] + GT3 [cytosol] + H+ [cytosol]
   Genes: ST8SIA5

14. (No1)
   GT3 [cytosol] + UDP-N-acetyl-D-galactosamine [cytosol] + 3.0418e-08 prot_Q00973 [extracellular] => GT2 [cytosol] + H+ [cytosol] + UDP [cytosol]
   Genes: B4GALNT1

15. (No1)
   LacCer pool [cytosol] + UDP-N-acetyl-D-galactosamine [cytosol] + 3.0418e-08 prot_Q00973 [extracellular] => GA2 [cytosol] + H+ [cytosol] + UDP [cytosol]
   Genes: B4GALNT1

16. (No1)
   GA2 [cytosol] + UDP-galactose [cytosol] + 5.4616e-08 prot_O96024 [extracellular] => GA1 [cytosol] + H+ [cytosol] + UDP [cytosol]
   Genes: B3GALT4

17. (arm)
   CMP-N-acetylneuraminate + GA1 => pmet_HMR_0817  (cytosol)
   Genes: ST3GAL1 or ST3GAL4 or ST3GAL2

18. (No1)
   8.6806e-06 prot_Q11201 [extracellular] + pmet_HMR_0817 [cytosol] => CMP [cytosol] + GM1b [cytosol] + H+ [cytosol]
   Genes: ST3GAL1

19. (arm)
   CMP-N-acetylneuraminate + GM1b => pmet_HMR_0823  (cytosol)
   Genes: ST6GALNAC4 or ST6GALNAC6

20. (No1)
   0.00047081 prot_Q9H4F1 [extracellular] + pmet_HMR_0823 [cytosol] => CMP [cytosol] + GD1a [cytosol] + H+ [cytosol]
   Genes: ST6GALNAC4

21. (arm)
   GD1a + H2O => pmet_HMR_0838  (cytosol)
   Genes: NEU3 or NEU1

22. (No1)
   1.2077e-05 prot_Q9UQ49 [extracellular] + pmet_HMR_0838 [cytosol] => GM1 [cytosol] + N-acetylneuraminate [cytosol]
   Genes: NEU3

23. (arm)
   CMP-N-acetylneuraminate + GM1 => pmet_HMR_0837  (cytosol)
   Genes: ST3GAL1 or ST3GAL4 or ST3GAL2

24. (No1)
   8.6806e-06 prot_Q11201 [extracellular] + pmet_HMR_0837 [cytosol] => CMP [cytosol] + GD1a [cytosol]
   Genes: ST3GAL1

25. (No2)
   0.00047081 prot_Q11206 [extracellular] + pmet_HMR_0837 [cytosol] => CMP [cytosol] + GD1a [cytosol]
   Genes: ST3GAL4

26. (No3)
   8.6806e-06 prot_Q16842 [extracellular] + pmet_HMR_0837 [cytosol] => CMP [cytosol] + GD1a [cytosol]
   Genes: ST3GAL2

27. (No2)
   1.2077e-05 prot_Q99519 [extracellular] + pmet_HMR_0838 [cytosol] => GM1 [cytosol] + N-acetylneuraminate [cytosol]
   Genes: NEU1

28. (No2)
   0.00047081 prot_Q969X2 [extracellular] + pmet_HMR_0823 [cytosol] => CMP [cytosol] + GD1a [cytosol] + H+ [cytosol]
   Genes: ST6GALNAC6

29. (No2)
   0.00047081 prot_Q11206 [extracellular] + pmet_HMR_0817 [cytosol] => CMP [cytosol] + GM1b [cytosol] + H+ [cytosol]
   Genes: ST3GAL4

30. (No3)
   8.6806e-06 prot_Q16842 [extracellular] + pmet_HMR_0817 [cytosol] => CMP [cytosol] + GM1b [cytosol] + H+ [cytosol]
   Genes: ST3GAL2

31. (No1)
   CMP-N-acetylneuraminate [cytosol] + GA1 [cytosol] + 0.45929 prot_Q9UNP4 [extracellular] => CMP [cytosol] + GM1 [cytosol]
   Genes: ST3GAL5

32. (arm)
   GA2 + H2O => pmet_HMR_0821  (cytosol)
   Genes: HEXB or HEXD or HEXA

33. (No1)
   2.0032e-07 prot_P07686 [extracellular] + pmet_HMR_0821 [cytosol] => LacCer pool [cytosol] + N-acetylgalactosamine [cytosol]
   Genes: HEXB

34. (No1)
   CMP-N-acetylneuraminate [cytosol] + LacCer pool [cytosol] + 0.45929 prot_Q9UNP4 [extracellular] => CMP [cytosol] + GM3 [cytosol] + H+ [cytosol]
   Genes: ST3GAL5

35. (arm)
   GM3 + H2O => pmet_HMR_0825  (cytosol)
   Genes: NEU3 or NEU1

36. (No1)
   1.2077e-05 prot_Q9UQ49 [extracellular] + pmet_HMR_0825 [cytosol] => LacCer pool [cytosol] + N-acetylneuraminate [cytosol]
   Genes: NEU3

37. (No2)
   1.2077e-05 prot_Q99519 [extracellular] + pmet_HMR_0825 [cytosol] => LacCer pool [cytosol] + N-acetylneuraminate [cytosol]
   Genes: NEU1

38. (No1)
   GM3 [cytosol] + UDP-N-acetyl-D-galactosamine [cytosol] + 3.0418e-08 prot_Q00973 [extracellular] => GM2 [cytosol] + UDP [cytosol]
   Genes: B4GALNT1

39. (arm)
   GM2 + H2O => pmet_HMR_0828  (cytosol)
   Genes: HEXB or HEXD or HEXA

40. (No1)
   2.0032e-07 prot_P07686 [extracellular] + pmet_HMR_0828 [cytosol] => GM3 [cytosol] + N-acetylgalactosamine [cytosol]
   Genes: HEXB

41. (No2)
   2.0032e-07 prot_Q8WVB3 [extracellular] + pmet_HMR_0828 [cytosol] => GM3 [cytosol] + N-acetylgalactosamine [cytosol]
   Genes: HEXD

42. (No3)
   2.0032e-07 prot_P06865 [extracellular] + pmet_HMR_0828 [cytosol] => GM3 [cytosol] + N-acetylgalactosamine [cytosol]
   Genes: HEXA

43. (arm)
   GM2 + H2O => pmet_HMR_0850  (cytosol)
   Genes: NEU3 or NEU1

44. (No1)
   1.2077e-05 prot_Q9UQ49 [extracellular] + pmet_HMR_0850 [cytosol] => GA2 [cytosol] + N-acetylneuraminate [cytosol]
   Genes: NEU3

45. (No1)
   CMP-N-acetylneuraminate [cytosol] + GA2 [cytosol] + 0.45929 prot_Q9UNP4 [extracellular] => CMP [cytosol] + GM2 [cytosol]
   Genes: ST3GAL5

46. (No2)
   1.2077e-05 prot_Q99519 [extracellular] + pmet_HMR_0850 [cytosol] => GA2 [cytosol] + N-acetylneuraminate [cytosol]
   Genes: NEU1

47. (No2)
   2.0032e-07 prot_Q8WVB3 [extracellular] + pmet_HMR_0821 [cytosol] => LacCer pool [cytosol] + N-acetylgalactosamine [cytosol]
   Genes: HEXD

48. (No3)
   2.0032e-07 prot_P06865 [extracellular] + pmet_HMR_0821 [cytosol] => LacCer pool [cytosol] + N-acetylgalactosamine [cytosol]
   Genes: HEXA